Listeria_monocytogenes_serotype_7_SLCC_2482 (opencobra/cobratoolbox): Vitamin B2 metabolism
Organism: Listeria monocytogenes serotype 7
7 reactions and 11 genes.

- 4 Fe2+ + 4 proton + O2 -> 4 Fe3+ + 2 Water in the cytosol. Ferroxidase (EC 1.16.3.1), encoded by 863767.5.peg.993.
- ATP + GTP -> AMP + Guanosine 3-diphosphate 5-triphosphate + proton in the cytosol. GTP diphosphokinase (EC 2.7.6.5), encoded by 863767.5.peg.1584 or (863767.5.peg.850 or 863767.5.peg.1018 or 863767.5.peg.860).
- Water + NMN -> hydrogenphosphate + N-Ribosylnicotinamide in the cytosol. 5-Nucleotidase (dTMP) (EC 3.1.3.35, 3.1.3.5, 3.1.3.89), encoded by 863767.5.peg.145.
- ATP + Riboflavin -> ADP + FMN + proton in the cytosol. Riboflavin Kinase (EC 2.7.1.26), encoded by (863767.5.peg.1386 or 863767.5.peg.789) and (863767.5.peg.1386 or 863767.5.peg.789).
- ATP + FMN + proton -> Flavin adenine dinucleotide oxidized + Diphosphate in the cytosol. FMN Adenylyltransferase (EC 2.7.7.2), encoded by (863767.5.peg.1386 or 863767.5.peg.789) and (863767.5.peg.1386 or 863767.5.peg.789).
- FMN + proton + Nicotinamide adenine dinucleotide - reduced -> Reduced FMN + Nicotinamide adenine dinucleotide in the cytosol. FMN reductase (EC 1.5.1.-, 1.5.1.36, 1.5.1.39), encoded by 863767.5.peg.2357.
- FMN + proton + Nicotinamide adenine dinucleotide phosphate - reduced -> Reduced FMN + Nicotinamide adenine dinucleotide phosphate in the cytosol. FMN reductase (EC 1.5.1.-, 1.5.1.38, 1.5.1.39), encoded by 863767.5.peg.2357 or (863767.5.peg.2176 or 863767.5.peg.987).